One subsystem of C_scindens_ATCC35704 (cumbof/muODE), a genome-scale metabolic model of an organism or community that the file does not name: 6 reactions and 3 genes.

1. ATP:nicotinamide-nucleotide adenylyltransferase, EC 2.7.7.18
   ATP + Nicotinamide ribonucleotide <=> PPi + NAD  (cytosol)

2. glycerone phosphate:iminosuccinate alkyltransferase (cyclizing), EC 2.5.1.72
   Iminoaspartate + Glycerone-phosphate => 2 H2O + Phosphate + Quinolinate  (cytosol)
   Genes: CP036170_1_179

3. Nicotinate-nucleotide:pyrophosphate phosphoribosyltransferase (carboxylating), EC 2.4.2.19
   H+ + PRPP + Quinolinate => PPi + CO2 + Nicotinate ribonucleotide  (cytosol)
   Genes: CP036170_1_177

4. ATP:nicotinamide-nucleotide adenylyltransferase, EC 2.7.7.18
   ATP + Nicotinate ribonucleotide <=> PPi + Deamido-NAD  (cytosol)

5. deamido-NAD+:ammonia ligase (AMP-forming), EC 6.3.5.1
   NH3 + ATP + Deamido-NAD => PPi + 2 H+ + NAD + AMP  (cytosol)
   Genes: CP036170_1_3320

6. Deamido-NAD+:L-glutamine amido-ligase (AMP-forming), EC 6.3.5.1
   H2O + ATP + L-Glutamine + Deamido-NAD => PPi + 2 H+ + NAD + AMP + L-Glutamate  (cytosol)
   Genes: CP036170_1_3320

Subsystem: NAD de novo biosynthesis IV (anaerobic)